Model Exported from COBRA Toolbox (hongzhonglu/yeast_GEM_multi_omics_analysis): Alanine, aspartate and glutamate metabolism
Organism: Saccharomyces cerevisiae S288C
16 reactions and 18 genes.

reaction | equation | compartment | EC | gene rule | PMID
1-pyrroline-5-carboxylate dehydrogenase | 1-pyrroline-5-carboxylate + 2 H2O + NAD -> H+ + L-glutamate + NADH | cytoplasm | - | PUT2 | -
aspartate transaminase | L-glutamate + oxaloacetate -> 2-oxoglutarate + L-aspartate | cytoplasm | - | AAT1 | -
L-alanine transaminase | 2-oxoglutarate + L-alanine <-> L-glutamate + pyruvate | cytoplasm | - | ALT1 | -
aspartate transaminase | 2-oxoglutarate + L-aspartate <-> L-glutamate + oxaloacetate | cytoplasm | - | AAT2 | -
Monoamide of a dicarboxylic acid amidohydrolase | H2O + 2-Oxoglutaramate <-> 2-oxoglutarate + ammonium | cytoplasm | - | NIT3 | -
4-aminobutyrate transaminase | 2-oxoglutarate + gamma-aminobutyrate -> L-glutamate + succinic semialdehyde | cytoplasm | - | UGA1 | -
aspartate transaminase | 2-oxoglutarate + L-aspartate <-> L-glutamate + oxaloacetate | cytoplasm | - | AAT2 | -
glutamate decarboxylase | H+ + L-glutamate -> carbon dioxide + gamma-aminobutyrate | cytoplasm | - | GAD1 | -
glutamate dehydrogenase (NAD) | H2O + L-glutamate + NAD -> 2-oxoglutarate + ammonium + H+ + NADH | cytoplasm | - | GDH2 | -
glutamate dehydrogenase (NADP) | 2-oxoglutarate + ammonium + H+ + NADPH -> H2O + L-glutamate + NADP(+) | cytoplasm | - | GDH3 or GDH1 | -
glutamine synthetase | ammonium + ATP + L-glutamate -> ADP + H+ + L-glutamine + phosphate | cytoplasm | - | GLN1 | -
asparagine synthase (glutamine-hydrolysing) | ATP + H2O + L-aspartate + L-glutamine -> AMP + diphosphate + H+ + L-asparagine + L-glutamate | cytoplasm | - | ASN2 or ASN1 | -
L-asparaginase | H2O + L-asparagine -> ammonium + L-aspartate | cytoplasm | - | ASP1 | -
glutamate synthase (NADH2) | 2-oxoglutarate + H+ + L-glutamine + NADH -> 2 L-glutamate + NAD | cytoplasm | - | GLT1 | -
glutamine-fructose-6-phosphate transaminase | D-fructose 6-phosphate + L-glutamine -> alpha-D-glucosamine 6-phosphate + L-glutamate | cytoplasm | - | YMR084W or GFA1 | -
succinate-semialdehyde dehydrogenase (NADP) | H2O + NADP(+) + succinic semialdehyde -> 2 H+ + NADPH + succinate | cytoplasm | - | UGA2 | -

Genes: PUT2, UGA1, ASN2, ASN1, AAT2, AAT1, GAD1, GDH2, GDH3, GDH1, GLT1, GLN1, YMR084W, GFA1, ALT1, ASP1, UGA2, NIT3